AGORA2 Streptococcus mitis SK1080: Thiamine metabolism
Organism: Streptococcus mitis SK1080
4 reactions and 9 genes.

1. thiazole phosphate synthesis (THZPSN)
   ATP + L-cysteine + 1-deoxy-D-xylulose 5-phosphate + L-tyrosine -> 4-Hydroxy-benzyl alcohol + 4-Methyl-5-(2-phosphoethyl)-thiazole + L-alanine + AMP + Carbon dioxide + Water + proton + Diphosphate  (cytosol)
   Genes: unknown genes and (KK076_RS05060 or WP_000887695.1 or WP_000639648.1 or HMPREF9957_RS06750) and unknown gene

2. Thiamin Pyrophosphokinase (Ec 2.7.6.2) (TMDPK)
   ATP + Thiamin -> AMP + proton + Thiamine diphosphate  (cytosol)
   Genes: HMPREF9957_RS04900

3. thiaminase (TMN), EC 3.5.99.2
   Water + Thiamin -> 4-Amino-5-hydroxymethyl-2-methylpyrimidine + 4-Methyl-5-(2-hydroxyethyl)-thiazole + proton  (cytosol)
   Genes: HMPREF9957_RS12000 or WP_000864591.1

4. thiamine-phosphate kinase (TMPK), EC 2.7.4.16
   ATP + Thiamin monophosphate -> ADP + Thiamine diphosphate  (cytosol)
   Genes: WP_000562399.1 or HMPREF9957_RS08855